Cardiolipin Biosynthesis CL(11:0/19:0/19:0/20:0) (SMP0185372)

Organism: Homo sapiens
Category: Metabolite Pathway / Metabolic

Summary
Cardiolipin (CL) is an important component of the inner mitochondrial membrane where it constitutes about 20% of the total lipid composition. It is essential for the optimal function of numerous enzymes that are involved in mitochondrial energy metabolism (Wikipedia). Cardiolipin biosynthesis occurs mainly in the mitochondria, but there also exists an alternative synthesis route for CDP-diacylglycerol that takes place in the endoplasmic reticulum. This second route may supplement this pathway. All membrane-localized enzymes are coloured dark green in the image. First, dihydroxyacetone phosphate (or glycerone phosphate) from glycolysis is used by the cytosolic enzyme glycerol-3-phosphate dehydrogenase [NAD(+)] to synthesize sn-glycerol 3-phosphate. Second, the mitochondrial outer membrane enzyme glycerol-3-phosphate acyltransferase esterifies an acyl-group to the sn-1 position of sn-glycerol 3-phosphate to form 1-acyl-sn-glycerol 3-phosphate (lysophosphatidic acid or LPA). Third, the enzyme 1-acyl-sn-glycerol-3-phosphate acyltransferase converts LPA into phosphatidic acid (PA or 1,2-diacyl-sn-glycerol 3-phosphate) by esterifying an acyl-group to the sn-2 position of the glycerol backbone. PA is then transferred to the inner mitochondrial membrane to continue cardiolipin synthesis. Fourth, magnesium-dependent phosphatidate cytidylyltransferase catalyzes the conversion of PA into CDP-diacylglycerol. Fifth, CDP-diacylglycerol--glycerol-3-phosphate 3-phosphatidyltransferase synthesizes phosphatidylglycerophosphate (PGP). Sixth, phosphatidylglycerophosphatase and protein-tyrosine phosphatase dephosphorylates PGP to form phosphatidylglycerol (PG). Last, cardiolipin synthase catalyzes the synthesis of cardiolipin by transferring a phosphatidyl group from a second CDP-diacylglycerol to PG. It requires a divalent metal cation cofactor.

References
PMID 16678169, PMID 21173190, PMID 22409430, PMID 18238778, PMID 16460752, PMID 24549054, PMID 7772607, PMID 14702039, PMID 17974005